# Alanine, aspartate and glutamate metabolism - Burkholderia sp. MS455
KEGG pathway buv00250
Organism: Burkholderia sp. MS455 (Prokaryotes > Bacteria > Betaproteobacteria > Burkholderia)
The steps and any description are KEGG's general ones. This genome's genes are matched to them by orthology.
Only part of this genome's gene assignments is listed here.
Class: Metabolism > Amino acid metabolism

Reactions
L-Glutamine => Ammonia + L-Glutamate. L-Glutamine + H2O <=> L-Glutamate + Ammonia (R00256, EC 3.5.1.2, 6.3.5.5). Catalysed by glutaminase: FPJ27_16005; carbamoyl-phosphate synthase large subunit: carB (FPJ27_26005); carbamoyl-phosphate synthase small subunit: carA (FPJ27_25995).
L-Glutamine => Carbamoyl phosphate. 2 ATP + L-Glutamine + HCO3- + H2O <=> 2 ADP + Orthophosphate + L-Glutamate + Carbamoyl phosphate (R00575, EC 6.3.5.5). Catalysed by carbamoyl-phosphate synthase large subunit: carB; carbamoyl-phosphate synthase small subunit: carA.
L-Glutamine => 5-Phosphoribosylamine. 5-Phosphoribosylamine + Diphosphate + L-Glutamate <=> L-Glutamine + 5-Phospho-alpha-D-ribose 1-diphosphate + H2O (R01072, EC 2.4.2.14). Catalysed by amidophosphoribosyltransferase: purF (FPJ27_09155).
(S)-1-Pyrroline-5-carboxylate <=> L-Glutamate. (S)-1-Pyrroline-5-carboxylate + NAD+ + 2 H2O <=> L-Glutamate + NADH + H+ (R00707, EC 1.2.1.88). Catalysed by RHH-type transcriptional regulator, proline utilization regulon repressor / proline dehydrogenase / delta 1-pyrroline-5-carboxylate dehydrogenase: putA (FPJ27_20340).
(S)-1-Pyrroline-5-carboxylate <=> L-Glutamate. (S)-1-Pyrroline-5-carboxylate + NADP+ + 2 H2O <=> L-Glutamate + NADPH + H+ (R00708, EC 1.2.1.88). Catalysed by RHH-type transcriptional regulator, proline utilization regulon repressor / proline dehydrogenase / delta 1-pyrroline-5-carboxylate dehydrogenase: putA.
L-Aspartate => L-Alanine. L-Aspartate <=> L-Alanine + CO2 (R00397, EC 4.1.1.12). Catalysed by aspartate 4-decarboxylase: FPJ27_15595.
L-Aspartate <=> L-Asparagine. ATP + L-Aspartate + L-Glutamine + H2O <=> AMP + Diphosphate + L-Asparagine + L-Glutamate (R00578, EC 6.3.5.4). Catalysed by asparagine synthase (glutamine-hydrolysing): asnB (FPJ27_14185).
N6-(1,2-Dicarboxyethyl)-AMP => Fumarate. N6-(1,2-Dicarboxyethyl)-AMP <=> Fumarate + AMP (R01083, EC 4.3.2.2). Catalysed by adenylosuccinate lyase: purB (FPJ27_22855).
L-Aspartate => N-(L-Arginino)succinate. ATP + L-Citrulline + L-Aspartate <=> AMP + Diphosphate + N-(L-Arginino)succinate (R01954, EC 6.3.4.5). Catalysed by argininosuccinate synthase: argG (FPJ27_07300).
N-(L-Arginino)succinate => Fumarate. N-(L-Arginino)succinate <=> Fumarate + L-Arginine (R01086, EC 4.3.2.1). Catalysed by argininosuccinate lyase: argH (FPJ27_04030), argH (FPJ27_32590).
